Cardiolipin Biosynthesis CL(a-13:0/i-18:0/i-19:0/i-14:0) (SMP0047431, PW048337)

Organism: Homo sapiens
Category: Disease

Description
Cardiolipin (CL) is an important component of the inner mitochondrial membrane where it constitutes about 20% of the total lipid composition. It is essential for the optimal function of numerous enzymes that are involved in mitochondrial energy metabolism. (Wikipedia) Cardiolipin biosynthesis occurs mainly in the mitochondria, but there also exists an alternative synthesis route for CDP-diacylglycerol that takes place in the endoplasmic reticulum. This second route may supplement this pathway. All membrane-localized enzymes are coloured dark green in the image. First, dihydroxyacetone phosphate (or glycerone phosphate) from glycolysis is used by the cytosolic enzyme glycerol-3-phosphate dehydrogenase [NAD(+)] to synthesize sn-glycerol 3-phosphate. Second, the mitochondrial outer membrane enzyme glycerol-3-phosphate acyltransferase esterifies an acyl-group to the sn-1 position of sn-glycerol 3-phosphate to form 1-acyl-sn-glycerol 3-phosphate (lysophosphatidic acid or LPA). Third, the enzyme 1-acyl-sn-glycerol-3-phosphate acyltransferase converts LPA into phosphatidic acid (PA or 1,2-diacyl-sn-glycerol 3-phosphate) by esterifying an acyl-group to the sn-2 position of the glycerol backbone. PA is then transferred to the inner mitochondrial membrane to continue cardiolipin synthesis. Fourth, magnesium-dependent phosphatidate cytidylyltransferase catalyzes the conversion of PA into CDP-diacylglycerol. Fifth, CDP-diacylglycerol--glycerol-3-phosphate 3-phosphatidyltransferase synthesizes phosphatidylglycerophosphate (PGP). Sixth, phosphatidylglycerophosphatase and protein-tyrosine phosphatase dephosphorylates PGP to form phosphatidylglycerol (PG). Last, cardiolipin synthase catalyzes the synthesis of cardiolipin by transferring a phosphatidyl group from a second CDP-diacylglycerol to PG. It requires a divalent metal cation cofactor. Newly synthesized cardiolipins undergo remodeling, a process carried out by the enzyme tafazzin. A mutated tafazzin gene disrupts this post-synthetic remodeling and causes Barth syndrome (BTHS), an X-linked human disease (PMID: 16973164). BTHS patients seem to lack acyl specificity and consequently, many potential cardiolipin species can exist (PMID: 16226238).

Steps
1. NADH + Dihydroxyacetone phosphate + Hydrogen Ion => NAD + Glycerol 3-phosphate; catalyst: Glycerol-3-phosphate dehydrogenase [NAD(+)], cytoplasmic (GPD1)
2. Anteisotridecanoyl-CoA + Glycerol 3-phosphate => Coenzyme A + LPA(a-13:0/0:0); catalyst: Glycerol-3-phosphate acyltransferase 1, mitochondrial (GPAM)
3. Isooctadecanoyl-CoA + LPA(a-13:0/0:0) => Coenzyme A + PA(a-13:0/i-18:0); catalyst: 1-acyl-sn-glycerol-3-phosphate acyltransferase epsilon (AGPAT5)
4. Cytidine triphosphate + PA(a-13:0/i-18:0) => CDP-DG(a-13:0/i-18:0) + Pyrophosphate; catalyst: Phosphatidate cytidylyltransferase 2 (CDS2); EC 2.7.7.41
5. CDP-DG(a-13:0/i-18:0) + Glycerol 3-phosphate => Cytidine monophosphate + PGP(a-13:0/i-18:0); catalyst: CDP-diacylglycerol--glycerol-3-phosphate 3-phosphatidyltransferase, mitochondrial (PGS1); EC 2.7.8.5
6. Water + PGP(a-13:0/i-18:0) => PG(a-13:0/i-18:0) + Phosphate; catalyst: Phosphatidylglycerophosphatase and protein-tyrosine phosphatase 1 (PTPMT1)
7. PG(a-13:0/i-18:0) + CDP-DG(i-19:0/i-14:0) => Cytidine monophosphate + CL(a-13:0/i-18:0/i-19:0/i-14:0); catalyst: Cardiolipin synthase (CRLS1)

Linked pathways
Glycolysis via Dihydroxyacetone phosphate

Proteins
Phosphatidate cytidylyltransferase 2 (CDS2, O95674); Cardiolipin synthase (CRLS1, Q9UJA2); CDP-diacylglycerol--glycerol-3-phosphate 3-phosphatidyltransferase, mitochondrial (PGS1, Q32NB8); Glycerol-3-phosphate acyltransferase 1, mitochondrial (GPAM, Q9HCL2); Glycerol-3-phosphate dehydrogenase [NAD(+)], cytoplasmic (GPD1, P21695); Phosphatidylglycerophosphatase and protein-tyrosine phosphatase 1 (PTPMT1, Q8WUK0); 1-acyl-sn-glycerol-3-phosphate acyltransferase epsilon (AGPAT5, Q9NUQ2)

Metabolites
Anteisotridecanoyl-CoA; CDP-DG(a-13:0/i-18:0); CDP-DG(i-19:0/i-14:0); CL(a-13:0/i-18:0/i-19:0/i-14:0); Coenzyme A; Cytidine monophosphate; Cytidine triphosphate; Dihydroxyacetone phosphate; Glycerol 3-phosphate; Hydrogen Ion; Isooctadecanoyl-CoA; LPA(a-13:0/0:0); NAD; NADH; PA(a-13:0/i-18:0); PG(a-13:0/i-18:0); PGP(a-13:0/i-18:0); Phosphate; Pyrophosphate; Water

References
PMID 16678169, PMID 21173190, PMID 22409430, PMID 18238778, PMID 16460752, PMID 24549054, PMID 7772607, PMID 14702039, PMID 17974005